One carbon pool by folate in Helicobacter pylori (strain F16)
Subsystem of Path2Models BMID000000142652, a genome-scale metabolic model of Helicobacter pylori (strain F16). It holds 9 reactions and 5 genes.
The model assigns no subsystems; reactions are grouped by the KEGG pathway of their KEGG reaction, so a group may be only a fragment of its pathway. Arrows are two-way because the pipeline did not curate directions.

reaction | equation | compartment | EC | gene rule | PMID
5,10-methylenetetrahydrofolate,NADPH:dUMP C-methyltransferase | H(+) + (6R)-5,10-methylenetetrahydrofolate + dUMP + NADPH ⇌ dTMP + NADP(+) + (6S)-5,6,7,8-tetrahydrofolate | intracellular | 2.1.1.148 | HPF16_1427 | -
5,10-methylenetetrahydrofolate:NADP+ oxidoreductase | (6R)-5,10-methylenetetrahydrofolate + NADP(+) ⇌ (6R)-5,10-methenyltetrahydrofolate + NADPH | intracellular | 1.5.1.5 | HPF16_0782 | -
5,10-Methenyltetrahydrofolate 5-hydrolase (decyclizing) | H2O + (6R)-5,10-methenyltetrahydrofolate ⇌ H(+) + 10-formyltetrahydrofolate(2-) | intracellular | 3.5.4.9, 6.3.4.3 | HPF16_0782 | -
10-Formyltetrahydrofolate amidohydrolase | H2O + 10-formyltetrahydrofolate(2-) ⇌ H(+) + formate + (6S)-5,6,7,8-tetrahydrofolate | intracellular | 3.5.1.10 | HPF16_1329 | -
5,10-Methylenetetrahydrofolate:glycine hydroxymethyltransferase | (6R)-5,10-methylenetetrahydrofolate + H2O + glycine ⇌ L-serine + (6S)-5,6,7,8-tetrahydrofolate | intracellular | 2.1.2.1 | HPF16_0191 | -
10-Formyltetrahydrofolate:L-methionyl-tRNA N-formyltransferase | (6S)-5,6,7,8-tetrahydrofolate + N-formylmethionyl-tRNA(fMet) ⇌ 10-formyltetrahydrofolate(2-) + Met-tRNA(Met) | intracellular | 2.1.2.9 | HPF16_1083 | -
5,10-Methylenetetrahydrofolate:D-alanine 2-hydroxymethyltransferase | D-alanine zwitterion + (6R)-5,10-methylenetetrahydrofolate + H2O ⇌ 2-methylserine zwitterion + (6S)-5,6,7,8-tetrahydrofolate | intracellular | 2.1.2.7 | HPF16_0191 | -
S-aminomethyldihydrolipoylprotein:(6S)-tetrahydrofolate aminomethyltransferase (ammonia-forming) | NH4(+) + dihydrolipoylprotein + (6R)-5,10-methylenetetrahydrofolate ⇌ (6S)-5,6,7,8-tetrahydrofolate + S(8)-aminomethyldihydrolipoylprotein | intracellular | 2.1.2.10 | HPF16_0191 | -
5,10-methylenetetrahydrofolate:NAD+ oxidoreductase | (6R)-5,10-methylenetetrahydrofolate + NAD(+) ⇌ NADH(2-) + (6R)-5,10-methenyltetrahydrofolate | intracellular | 1.5.1.15, 1.5.1.5 | HPF16_0782 | -

Genes: HPF16_1427, HPF16_0191, HPF16_1329, HPF16_0782, HPF16_1083